One subsystem of AGORA2 Helicobacter pylori NQ1671, a genome-scale metabolic model of Helicobacter pylori NQ1671, version 2.01: 4 reactions and 2 genes.
Reactions are grouped by the subsystem they have in other AGORA2 strains.

1. GTP:alpha-D-glucose-1-phosphate guanylyltransferase
   D-Glucose 1-phosphate + GTP + proton -> GDP-glucose + Diphosphate  (cytoplasm)
   Genes: HPNQ1671_RS02120

2. Glucose-1-Phosphate Thymidylyltransferase, EC 2.7.7.24
   dTTP + D-Glucose 1-phosphate + proton -> dTDP-glucose(2-) + Diphosphate  (cytoplasm)

3. DTDPglucose 4, 6-Dehydratase, EC 4.2.1.46
   dTDP-glucose(2-) -> dTDP-4-dehydro-6-deoxy-alpha-D-glucose(2-) + Water  (cytoplasm)

4. UDP-4-amino-4-deoxy-L-arabinose--oxoglutarate aminotransferase
   L-glutamate + UDP-4-ketopentose <-> 2-Oxoglutarate + UDP-4-amino-4-deoxy-L-arabinose  (cytoplasm)
   Genes: WP_000712883.1

Genes: HPNQ1671_RS02120, WP_000712883.1

Subsystem: Nucleotide sugar metabolism